Sulfur cycle - Brucella canis SVA13
KEGG pathway bcas01320
Organism: Brucella canis SVA13 (Prokaryotes > Bacteria > Alphaproteobacteria > Brucella)
Projected from a reference pathway through KEGG orthologs, so not all of it need apply to this organism.
Class: Pathway map

[Assimilatory sulfate reduction, sulfate => H2S (module M00176, complete in this genome)]
1) Sulfate => Adenylyl sulfate. ATP + Sulfate <=> Diphosphate + Adenylyl sulfate (R00529, EC 2.7.7.4). Catalysed by bifunctional enzyme CysN/CysC: DA85_00935; sulfate adenylyltransferase subunit 2: DA85_00930.
2) Adenylyl sulfate => 3'-Phosphoadenylyl sulfate. ATP + Adenylyl sulfate <=> ADP + 3'-Phosphoadenylyl sulfate (R00509, EC 2.7.1.25). Catalysed by bifunctional enzyme CysN/CysC: DA85_00935.
3) 3'-Phosphoadenylyl sulfate => Sulfite. Thioredoxin + 3'-Phosphoadenylyl sulfate <=> Thioredoxin disulfide + Sulfite + Adenosine 3',5'-bisphosphate (R02021, EC 1.8.4.8). Catalysed by phosphoadenosine phosphosulfate reductase: DA85_00885.
4) Sulfite => Hydrogen sulfide. Hydrogen sulfide + 3 NADP+ + 3 H2O <=> Sulfite + 3 NADPH + 3 H+ (R00858, EC 1.8.1.2). Catalysed by sulfite reductase (NADPH) flavoprotein alpha-component: DA85_11620; sulfite reductase (NADPH) hemoprotein beta-component: DA85_00880.

[Further reactions]
Thiosulfate => Tetrathionate. 2 Thiosulfate + 2 Ferricytochrome c <=> Tetrathionate + 2 Ferrocytochrome c (R00029, EC 1.8.2.2). Catalysed by thiosulfate dehydrogenase: DA85_12160.
Hydrogen sulfide => L-Cysteine. O-Acetyl-L-serine + Hydrogen sulfide <=> L-Cysteine + Acetate (R00897, EC 2.5.1.47). Catalysed by cysteine synthase: DA85_05025, DA85_09450.

[Modules complete in this genome]
Cysteine biosynthesis, serine => cysteine (M00021)
Assimilatory sulfate reduction, sulfate => H2S (M00176)
